One subsystem of AGORA2 Clostridium perfringens ATCC 13124, a genome-scale metabolic model of Clostridium perfringens ATCC 13124, version 2.01: 14 reactions and 13 genes.

1. D-Fructose 1-Phosphate D-Glyceraldehyde-3-Phosphate-Lyase, EC 4.1.2.13
   D-Fructose 1-phosphate ⇌ Dihydroxyacetone phosphate + D-Glyceraldehyde  (cytosol)
   Genes: g.203.peg.716

2. L-fuculose 1-phosphate aldolase, EC 4.1.2.17
   L-Fuculose 1-phosphate ⇌ Dihydroxyacetone phosphate + (S)-lactaldehyde  (cytosol)
   Genes: g.203.peg.966

3. Triokinase, EC 2.7.1.28
   ATP + D-Glyceraldehyde → ADP + Glyceraldehyde 3-phosphate + H+  (cytosol)
   Genes: g.203.peg.2491

4. L-fucose isomerase, EC 5.3.1.25
   L-fucose ⇌ L-fuculose  (cytosol)
   Genes: g.203.peg.153

5. L-fuculokinase, EC 2.7.1.51
   ATP + L-fuculose → ADP + L-Fuculose 1-phosphate + H+  (cytosol)
   Genes: g.203.peg.30

6. Fucokinase, EC 2.7.1.52
   ATP + L-fucose → ADP + L-Fucose 1-phosphate + H+  (cytosol)
   Genes: g.203.peg.2397

7. Hexokinase (D-Mannose:ATP), EC 2.7.1.1, 2.7.1.7
   ATP + D-Mannose → ADP + H+ + D-Mannose 6-phosphate  (cytosol)

8. Mannose-6-Phosphate Isomerase, EC 5.3.1.8
   D-Mannose 6-phosphate ⇌ D-Fructose 6-phosphate  (cytosol)
   Genes: g.203.peg.478

9. UTP:D-Fructose-6-Phosphate 1-Phosphotransferase
   D-Fructose 6-phosphate + UTP → D-Fructose 1,6-bisphosphate + H+ + UDP  (cytosol)
   Genes: g.203.peg.2480

10. Mannose-1-Phosphate Guanylyltransferase (GDP), EC 2.7.7.22
   GDP + H+ + D-Mannose 1-phosphate → GDP-alpha-D-mannose(2-) + phosphate  (cytosol)
   Genes: (g.203.peg.1321 or g.203.peg.1611) or (g.203.peg.1611 or g.203.peg.1321)

11. Alpha-galactosidase (EC 3.2.1.22)
   H2O + mannotriose (beta-1,4) ⇌ D-Galactose + Melibiose  (cytosol)
   Genes: g.203.peg.2087

12. D-Sorbitol Dehydrogenase (D-Fructose Producing), EC 1.1.1.14, 1.1.1.15
   NAD+ + D-glucitol → D-Fructose + H+ + NADH  (cytosol)
   Genes: g.203.peg.2158

13. Hexokinase (D-Fructose:ATP), EC 2.7.1.1, 2.7.1.4
   ATP + D-Fructose → ADP + D-Fructose 6-phosphate + H+  (cytosol)

14. xylose isomerase, EC 5.3.1.5
   D-glucose ⇌ D-Fructose  (cytosol)
   Genes: g.203.peg.1274

Genes: g.203.peg.716, g.203.peg.153, g.203.peg.30, g.203.peg.966, g.203.peg.2397, g.203.peg.1321, g.203.peg.1611, g.203.peg.478, g.203.peg.2087, g.203.peg.2158, g.203.peg.2491, g.203.peg.1274, g.203.peg.2480

Subsystem: Fructose and mannose metabolism